Pathway: Vancomycin resistance - Cutibacterium acnes TypeIA2 P.acn17
KEGG pathway pav01502
Organism: Cutibacterium acnes TypeIA2 P.acn17 (Prokaryotes > Bacteria > Actinomycetota > Cutibacterium)
Genes are placed on KEGG's reference pathway by orthology. The organism may not use every step.
Only part of this genome's gene assignments is listed here.
Class: Human Diseases > Drug resistance: antimicrobial

Genes:
mraY (TIA2EST22_03820): phospho-N-acetylmuramoyl-pentapeptide-transferase [K01000; EC 2.7.8.13]
TIA2EST22_11205: alanine racemase [K01775; EC 5.1.1.1]
TIA2EST22_06785: D-alanine--D-alanine ligase [K01921; EC 6.3.2.4]
TIA2EST22_11575: D-alanine--D-alanine ligase [K01921; EC 6.3.2.4]
TIA2EST22_03815: UDP-N-acetylmuramoyl-tripeptide--D-alanyl-D-alanine ligase [K01929; EC 6.3.2.10]
TIA2EST22_03835: UDPdiphospho-muramoylpentapeptide beta-N-acetylglucosaminyltransferase [K02563; EC 2.4.1.227]
